One subsystem of E. coli iJR904 (bioasp/meneco-pp), a genome-scale metabolic model of an organism or community that the file does not name: 273 reactions (part 1 of 2).
The model file names no subsystems; reactions are grouped by the subsystem or pathway that their identifiers have in BiGG, VMH, KEGG or MetaCyc, so a group may be only a fragment of its pathway.

reaction | equation | compartment | EC | gene rule | PMID
1,2 diacylglycerol transport via flipping (periplasm to cytoplasm, n-C12:0) | 1,2-Diacyl-sn-glycerol (didodecanoyl, n-C12:0) [periplasm] -> 1,2-Diacyl-sn-glycerol (didodecanoyl, n-C12:0) [cytosol] | several | - | - | -
1,2 diacylglycerol transport via flipping (periplasm to cytoplasm, n-C14:0) | 1,2-Diacyl-sn-glycerol (ditetradecanoyl, n-C14:0) [periplasm] -> 1,2-Diacyl-sn-glycerol (ditetradecanoyl, n-C14:0) [cytosol] | several | - | - | -
1,2 diacylglycerol transport via flipping (periplasm to cytoplasm, n-C14:1) | 1,2-Diacyl-sn-glycerol (ditetradec-7-enoyl, n-C14:1) [periplasm] -> 1,2-Diacyl-sn-glycerol (ditetradec-7-enoyl, n-C14:1) [cytosol] | several | - | - | -
1,2 diacylglycerol transport via flipping (periplasm to cytoplasm, n-C16:1) | 1,2-Diacyl-sn-glycerol (dihexadec-9-enoyl, n-C16:1) [periplasm] -> 1,2-Diacyl-sn-glycerol (dihexadec-9-enoyl, n-C16:1) [cytosol] | several | - | - | -
1,2 diacylglycerol transport via flipping (periplasm to cytoplasm, n-C18:0) | 1,2-Diacyl-sn-glycerol (dioctadecanoyl, n-C18:0) [periplasm] -> 1,2-Diacyl-sn-glycerol (dioctadecanoyl, n-C18:0) [cytosol] | several | - | - | -
(R)-Propane-1,2-diol facilitated transport (periplasm) | (R)-Propane-1,2-diol [periplasm] <-> (R)-Propane-1,2-diol [cytosol] | several | - | - | -
(S)-Propane-1,2-diol facilitated transport (periplasm) | (S)-Propane-1,2-diol [periplasm] <-> (S)-Propane-1,2-diol [cytosol] | several | - | - | -
1,4-alpha-D-glucan transport via ABC system (periplasm) | 1,4-alpha-D-glucan [periplasm] + ATP C10H12N5O13P3 [cytosol] + H2O [cytosol] -> ADP C10H12N5O10P2 [cytosol] + H+ [cytosol] + Phosphate [cytosol] + 1,4-alpha-D-glucan [cytosol] | several | - | - | -
2,3-diaminopropionate transport in via proton symport | 2,3-diaminopropionate [periplasm] + H+ [periplasm] -> H+ [cytosol] + 2,3-diaminopropionate [cytosol] | several | - | - | -
2-Acyl-sn-glycero-3-phosphatidate (n-C12:0) transporter via facilitated diffusion (periplasm) | 2-dodecanoyl-sn-glycerol 3-phosphate [periplasm] -> 2-dodecanoyl-sn-glycerol 3-phosphate [cytosol] | several | - | - | -
2-Acyl-sn-glycero-3-phosphatidate (n-C14:0) transporter via facilitated diffusion (periplasm) | 2-tetradecanoyl-sn-glycerol 3-phosphate [periplasm] -> 2-tetradecanoyl-sn-glycerol 3-phosphate [cytosol] | several | - | - | -
2-Acyl-sn-glycero-3-phosphatidate (n-C14:1) transporter via facilitated diffusion (periplasm) | 2-tetradec-7-enoyl-sn-glycerol 3-phosphate [periplasm] -> 2-tetradec-7-enoyl-sn-glycerol 3-phosphate [cytosol] | several | - | - | -
2-Acyl-sn-glycero-3-phosphatidate (n-C16:0) transporter via facilitated diffusion (periplasm) | 2-hexadecanoyl-sn-glycerol 3-phosphate [periplasm] -> 2-hexadecanoyl-sn-glycerol 3-phosphate [cytosol] | several | - | - | -
2-Acyl-sn-glycero-3-phosphatidate (n-C16:1) transporter via facilitated diffusion (periplasm) | 2-hexadec-9-enoyl-sn-glycerol 3-phosphate [periplasm] -> 2-hexadec-9-enoyl-sn-glycerol 3-phosphate [cytosol] | several | - | - | -
2-Acyl-sn-glycero-3-phosphatidate (n-C18:0) transporter via facilitated diffusion (periplasm) | 2-octadecanoyl-sn-glycerol 3-phosphate [periplasm] -> 2-octadecanoyl-sn-glycerol 3-phosphate [cytosol] | several | - | - | -
2-Acyl-sn-glycero-3-phosphatidate (n-C18:1) transporter via facilitated diffusion (periplasm) | 2-octadec-11-enoyl-sn-glycerol 3-phosphate [periplasm] -> 2-octadec-11-enoyl-sn-glycerol 3-phosphate [cytosol] | several | - | - | -
2-Acyl-sn-glycero-3-phosphoethanolamine (n-C12:0) transporter via facilitated diffusion (periplasm) | 2-Acyl-sn-glycero-3-phosphoethanolamine (n-C12:0) [periplasm] -> 2-Acyl-sn-glycero-3-phosphoethanolamine (n-C12:0) [cytosol] | several | - | - | -
2-Acyl-sn-glycero-3-phosphoethanolamine (n-C14:0) transporter via facilitated diffusion (periplasm) | 2-Acyl-sn-glycero-3-phosphoethanolamine (n-C14:0) [periplasm] -> 2-Acyl-sn-glycero-3-phosphoethanolamine (n-C14:0) [cytosol] | several | - | - | -
2-Acyl-sn-glycero-3-phosphoethanolamine (n-C14:1) transporter via facilitated diffusion (periplasm) | 2-Acyl-sn-glycero-3-phosphoethanolamine (n-C14:1) [periplasm] -> 2-Acyl-sn-glycero-3-phosphoethanolamine (n-C14:1) [cytosol] | several | - | - | -
2-Acyl-sn-glycero-3-phosphoethanolamine (n-C16:0) transporter via facilitated diffusion (periplasm) | 2-Acyl-sn-glycero-3-phosphoethanolamine (n-C16:0) [periplasm] -> 2-Acyl-sn-glycero-3-phosphoethanolamine (n-C16:0) [cytosol] | several | - | - | -
2-Acyl-sn-glycero-3-phosphoethanolamine (n-C16:1) transporter via facilitated diffusion (periplasm) | 2-Acyl-sn-glycero-3-phosphoethanolamine (n-C16:1) [periplasm] -> 2-Acyl-sn-glycero-3-phosphoethanolamine (n-C16:1) [cytosol] | several | - | - | -
2-Acyl-sn-glycero-3-phosphoethanolamine (n-C18:0) transporter via facilitated diffusion (periplasm) | 2-Acyl-sn-glycero-3-phosphoethanolamine (n-C18:0) [periplasm] -> 2-Acyl-sn-glycero-3-phosphoethanolamine (n-C18:0) [cytosol] | several | - | - | -
2-Acyl-sn-glycero-3-phosphoethanolamine (n-C18:1) transporter via facilitated diffusion (periplasm) | 2-Acyl-sn-glycero-3-phosphoethanolamine (n-C18:1) [periplasm] -> 2-Acyl-sn-glycero-3-phosphoethanolamine (n-C18:1) [cytosol] | several | - | - | -
2-Acyl-sn-glycero-3-phosphoglycerol (n-C12:0) transporter via facilitated diffusion (periplasm) | 2-Acyl-sn-glycero-3-phosphoglycerol (n-C12:0) [periplasm] -> 2-Acyl-sn-glycero-3-phosphoglycerol (n-C12:0) [cytosol] | several | - | - | -
2-Acyl-sn-glycero-3-phosphoglycerol (n-C14:0) transporter via facilitated diffusion (periplasm) | 2-Acyl-sn-glycero-3-phosphoglycerol (n-C14:0) [periplasm] -> 2-Acyl-sn-glycero-3-phosphoglycerol (n-C14:0) [cytosol] | several | - | - | -
2-Acyl-sn-glycero-3-phosphoglycerol (n-C14:1) transporter via facilitated diffusion (periplasm) | 2-Acyl-sn-glycero-3-phosphoglycerol (n-C14:1) [periplasm] -> 2-Acyl-sn-glycero-3-phosphoglycerol (n-C14:1) [cytosol] | several | - | - | -
2-Acyl-sn-glycero-3-phosphoglycerol (n-C16:1) transporter via facilitated diffusion (periplasm) | 2-Acyl-sn-glycero-3-phosphoglycerol (n-C16:1) [periplasm] -> 2-Acyl-sn-glycero-3-phosphoglycerol (n-C16:1) [cytosol] | several | - | - | -
2-Acyl-sn-glycero-3-phosphoglycerol (n-C18:0) transporter via facilitated diffusion (periplasm) | 2-Acyl-sn-glycero-3-phosphoglycerol (n-C18:0) [periplasm] -> 2-Acyl-sn-glycero-3-phosphoglycerol (n-C18:0) [cytosol] | several | - | - | -
2-Acyl-sn-glycero-3-phosphoglycerol (n-C18:1) transporter via facilitated diffusion (periplasm) | 2-Acyl-sn-glycero-3-phosphoglycerol (n-C18:1) [periplasm] -> 2-Acyl-sn-glycero-3-phosphoglycerol (n-C18:1) [cytosol] | several | - | - | -
5-Dehydro-D-gluconate transport via proton symport, reversible (periplasm) | 5-Dehydro-D-gluconate [periplasm] + H+ [periplasm] <-> 5-Dehydro-D-gluconate [cytosol] + H+ [cytosol] | several | - | - | -
Acetoacetate transport via proton symport  (periplasm) | Acetoacetate [periplasm] + H+ [periplasm] <-> H+ [cytosol] + Acetoacetate [cytosol] | several | - | - | -
Acetaldehyde reversible transport (periplasm) | Acetaldehyde [periplasm] <-> Acetaldehyde [cytosol] | several | - | - | -
N-Acetyl-D-glucosamine transport via PEP:Pyr PTS  (periplasm) | N-Acetyl-D-glucosamine [periplasm] + Phosphoenolpyruvate [cytosol] -> Pyruvate [cytosol] + N-Acetyl-D-glucosamine 6-phosphate [cytosol] | several | - | - | -
N-acetyl-D-mannosamine transport via PTS  (periplasm) | N-Acetyl-D-mannosamine [periplasm] + Phosphoenolpyruvate [cytosol] -> Pyruvate [cytosol] + N-Acetyl-D-mannosamine 6-phosphate [cytosol] | several | - | - | -
N-acetylmuramate transport via PEP:Pyr PTS (periplasm) | N-Acetylmuramate [periplasm] + Phosphoenolpyruvate [cytosol] -> Pyruvate [cytosol] + N-acetylmuramate 6-phosphate [cytosol] | several | - | - | -
O-Acetyl-L-serine export via facilitated transport | O-Acetyl-L-serine [cytosol] -> O-Acetyl-L-serine [periplasm] | several | - | - | -
Acetate reversible transport via proton symport (periplasm) | Acetate [periplasm] + H+ [periplasm] <-> Acetate [cytosol] + H+ [cytosol] | several | - | - | -
Na+/Acetate symport (periplasm) | Acetate [periplasm] + Sodium [periplasm] -> Acetate [cytosol] + Sodium [cytosol] | several | - | - | -
Adenine transport via proton symport (reversible) (periplasm) | Adenine [periplasm] + H+ [periplasm] <-> H+ [cytosol] + Adenine [cytosol] | several | - | - | -
Adenosine transport in via proton symport (periplasm) | Adenosine [periplasm] + H+ [periplasm] -> H+ [cytosol] + Adenosine [cytosol] | several | - | - | -
Adenosylcobalamin transport via ABC system (periplasm) | Adenosylcobalamin [periplasm] + ATP C10H12N5O13P3 [cytosol] + H2O [cytosol] -> ADP C10H12N5O10P2 [cytosol] + H+ [cytosol] + Adenosylcobalamin [cytosol] + Phosphate [cytosol] | several | - | - | -
2-oxoglutarate reversible transport via symport (periplasm) | 2-Oxoglutarate [periplasm] + H+ [periplasm] <-> H+ [cytosol] + 2-Oxoglutarate [cytosol] | several | - | - | -
D-alanyl-D-alanine (DalaDala) transport via ABC system (periplasm) | D-Alanyl-D-alanine [periplasm] + ATP C10H12N5O13P3 [cytosol] + H2O [cytosol] -> ADP C10H12N5O10P2 [cytosol] + H+ [cytosol] + D-Alanyl-D-alanine [cytosol] + Phosphate [cytosol] | several | - | - | -
L-alanine transport via ABC system (periplasm) | ala-L [periplasm] + ATP C10H12N5O13P3 [cytosol] + H2O [cytosol] -> ADP C10H12N5O10P2 [cytosol] + H+ [cytosol] + ala-L [cytosol] + Phosphate [cytosol] | several | - | - | -
L-alanine transport in via proton symport (periplasm) | ala-L [periplasm] + H+ [periplasm] -> H+ [cytosol] + ala-L [cytosol] | several | - | - | -
L-alanine transport in via sodium symport (periplasm) | ala-L [periplasm] + Sodium [periplasm] -> ala-L [cytosol] + Sodium [cytosol] | several | - | - | -
Allantoin transport in via proton symport (periplasm) | Allantoin [periplasm] + H+ [periplasm] <-> H+ [cytosol] + Allantoin [cytosol] | several | - | - | -
D-allose transport via ABC system (periplasm) | all-D [periplasm] + ATP C10H12N5O13P3 [cytosol] + H2O [cytosol] -> ADP C10H12N5O10P2 [cytosol] + H+ [cytosol] + all-D [cytosol] + Phosphate [cytosol] | several | - | - | -
Aerobactin transport via ABC system (periplasm) | arbtn-fe3 [periplasm] + ATP C10H12N5O13P3 [cytosol] + H2O [cytosol] -> ADP C10H12N5O10P2 [cytosol] + H+ [cytosol] + arbtn-fe3 [cytosol] + Phosphate [cytosol] | several | - | - | -
Arginine/agmatine antiport (periplasm) | Agmatine [cytosol] + arg-L [periplasm] <-> arg-L [cytosol] + Agmatine [periplasm] | several | - | - | -
Arginine/ornithine antiporter (periplasm) | arg-L [periplasm] + Ornithine [cytosol] <-> Ornithine [periplasm] + arg-L [cytosol] | several | - | - | -
Ornithine transport via ABC system (periplasm) | ATP C10H12N5O13P3 [cytosol] + H2O [cytosol] + Ornithine [periplasm] -> ADP C10H12N5O10P2 [cytosol] + H+ [cytosol] + Phosphate [cytosol] + Ornithine [cytosol] | several | 3.6.3.21 | - | -
Putrescine/ornithine antiporter (periplasm) | Ornithine [cytosol] + Putrescine [periplasm] <-> Putrescine [cytosol] + Ornithine [periplasm] | several | - | - | -
L-arginine transport via ABC system (periplasm) | arg-L [periplasm] + ATP C10H12N5O13P3 [cytosol] + H2O [cytosol] -> ADP C10H12N5O10P2 [cytosol] + H+ [cytosol] + arg-L [cytosol] + Phosphate [cytosol] | several | 3.6.3.21 | - | -
L-ascorbate transport via PEP:Pyr PTS (periplasm) | ascb-L [periplasm] + Phosphoenolpyruvate [cytosol] -> Pyruvate [cytosol] + L-ascorbate-6-phosphate [cytosol] | several | - | - | -
L-asparagine transport via ABC system (periplasm) | asn-L [periplasm] + ATP C10H12N5O13P3 [cytosol] + H2O [cytosol] -> ADP C10H12N5O10P2 [cytosol] + H+ [cytosol] + Phosphate [cytosol] + asn-L [cytosol] | several | - | - | -
L-asparagine reversible transport via proton symport (periplasm) | asn-L [periplasm] + H+ [periplasm] <-> H+ [cytosol] + asn-L [cytosol] | several | - | - | -
Arsenite efflux via ATP hydrolysis (periplasm) | Arsenite [cytosol] + ATP C10H12N5O13P3 [cytosol] + H2O [cytosol] -> ADP C10H12N5O10P2 [cytosol] + H+ [cytosol] + Phosphate [cytosol] + Arsenite [periplasm] | several | 3.6.3.16 | - | -
L-aspartate transport via ABC system (periplasm) | asp-L [periplasm] + ATP C10H12N5O13P3 [cytosol] + H2O [cytosol] -> ADP C10H12N5O10P2 [cytosol] + H+ [cytosol] + asp-L [cytosol] + Phosphate [cytosol] | several | 3.6.3.21 | - | -
Aspartate transport via proton symport (2 H) (periplasm) | asp-L [periplasm] + 2 H+ [periplasm] -> 2 H+ [cytosol] + asp-L [cytosol] | several | - | - | -
L-asparate transport via proton symport (3 H) (periplasm) | asp-L [periplasm] + 3 H+ [periplasm] -> 3 H+ [cytosol] + asp-L [cytosol] | several | - | - | -
L-aspartate transport in via proton symport (periplasm) | asp-L [periplasm] + H+ [periplasm] -> H+ [cytosol] + asp-L [cytosol] | several | - | - | -
Beta-alanine transport in via proton symport (periplasm) | ala-B [periplasm] + H+ [periplasm] -> H+ [cytosol] + ala-B [cytosol] | several | - | - | -
Butanesulfonate transport via ABC system (periplasm) | ATP C10H12N5O13P3 [cytosol] + Butanesulfonate [periplasm] + H2O [cytosol] -> Butanesulfonate [cytosol] + ADP C10H12N5O10P2 [cytosol] + H+ [cytosol] + Phosphate [cytosol] | several | - | - | -
Butyrate transport via proton symport, reversible (periplasm) | Butyrate (n-C4:0) [periplasm] + H+ [periplasm] <-> Butyrate (n-C4:0) [cytosol] + H+ [cytosol] | several | - | - | -
Cob(1)alamin transport via ABC system (periplasm) | ATP C10H12N5O13P3 [cytosol] + Cob(I)alamin [periplasm] + H2O [cytosol] -> ADP C10H12N5O10P2 [cytosol] + H+ [cytosol] + Cob(I)alamin [cytosol] + Phosphate [cytosol] | several | 3.6.3.33 | - | -
L-Cysteinylglycine (Cys-Gly) transport via ABC system (periplasm) | ATP C10H12N5O13P3 [cytosol] + Cys Gly C5H10N2O3S [periplasm] + H2O [cytosol] -> ADP C10H12N5O10P2 [cytosol] + H+ [cytosol] + Cys Gly C5H10N2O3S [cytosol] + Phosphate [cytosol] | several | - | - | -
Choline transport via ABC system (periplasm) | ATP C10H12N5O13P3 [cytosol] + Choline C5H14NO [periplasm] + H2O [cytosol] -> Choline C5H14NO [cytosol] + ADP C10H12N5O10P2 [cytosol] + H+ [cytosol] + Phosphate [cytosol] | several | - | - | -
Choline transport via proton symport (periplasm) | Choline C5H14NO [periplasm] + H+ [periplasm] -> Choline C5H14NO [cytosol] + H+ [cytosol] | several | - | - | -
CO2 transporter via diffusion (periplasm) | CO2 [periplasm] <-> CO2 [cytosol] | several | - | - | -
Coprogen transport via ABC system (periplasm) | ATP C10H12N5O13P3 [cytosol] + Coprogen [periplasm] + H2O [cytosol] -> ADP C10H12N5O10P2 [cytosol] + H+ [cytosol] + Phosphate [cytosol] + Coprogen [cytosol] | several | - | - | -
L-carnitine transport via ABC system (periplasm) | ATP C10H12N5O13P3 [cytosol] + L-Carnitine [periplasm] + H2O [cytosol] -> ADP C10H12N5O10P2 [cytosol] + H+ [cytosol] + Phosphate [cytosol] + L-Carnitine [cytosol] | several | - | - | -
Carnitine/butyrobetaine antiporter (periplasm) | L-Carnitine [periplasm] + Gamma-butyrobetaine [cytosol] -> Gamma-butyrobetaine [periplasm] + L-Carnitine [cytosol] | several | - | - | -
Cytosine transport in via proton symport (periplasm) | Cytosine [periplasm] + H+ [periplasm] -> H+ [cytosol] + Cytosine [cytosol] | several | - | - | -
Crotonobetaine transport via ABC system (periplasm) | ATP C10H12N5O13P3 [cytosol] + Crotonobetaine [periplasm] + H2O [cytosol] -> ADP C10H12N5O10P2 [cytosol] + H+ [cytosol] + Crotonobetaine [cytosol] + Phosphate [cytosol] | several | - | - | -
Cronobetaine outward transport (H+ antiport) | Crotonobetaine [periplasm] + H+ [periplasm] <-> H+ [cytosol] + Crotonobetaine [cytosol] | several | - | - | -
Cyanate transport via proton symport (periplasm) | Cyanate [periplasm] + H+ [periplasm] -> H+ [cytosol] + Cyanate [cytosol] | several | - | - | -
D-cysteine uptake via ABC system (periplasm) | ATP C10H12N5O13P3 [cytosol] + cys-D [periplasm] + H2O [cytosol] -> cys-D [cytosol] + ADP C10H12N5O10P2 [cytosol] + H+ [cytosol] + Phosphate [cytosol] | several | - | - | -
Cytidine transport in via proton symport (periplasm) | Cytidine [periplasm] + H+ [periplasm] -> H+ [cytosol] + Cytidine [cytosol] | several | - | - | -
Deoxyadenosine transport in via proton symport (periplasm) | dad-2 [periplasm] + H+ [periplasm] -> H+ [cytosol] + dad-2 [cytosol] | several | - | - | -
D-alanine transport in via proton symport (periplasm) | ala-D [periplasm] + H+ [periplasm] -> H+ [cytosol] + ala-D [cytosol] | several | - | - | -
2-dehydro-3-deoxy-D-gluconate transport via proton symport, reversible (periplasm) | 2-Dehydro-3-deoxy-D-gluconate [periplasm] + H+ [periplasm] <-> H+ [cytosol] + 2-Dehydro-3-deoxy-D-gluconate [cytosol] | several | - | - | -
Deoxyguanosine transport in via proton symport (periplasm) | Deoxyguanosine [periplasm] + H+ [periplasm] -> H+ [cytosol] + Deoxyguanosine [cytosol] | several | - | - | -
Dihydroxyacetone transport via facilitated diffusion (periplasm) | Dihydroxyacetone [periplasm] <-> Dihydroxyacetone [cytosol] | several | - | - | -
Deoxyinosine transport in via proton symport (periplasm) | Deoxyinosine [periplasm] + H+ [periplasm] -> H+ [cytosol] + Deoxyinosine [cytosol] | several | - | - | -
D-serine transport in via proton symport (periplasm) | H+ [periplasm] + ser-D [periplasm] -> H+ [cytosol] + ser-D [cytosol] | several | - | - | -
Deoxyuridine transport in via proton symport (periplasm) | Deoxyuridine [periplasm] + H+ [periplasm] -> H+ [cytosol] + Deoxyuridine [cytosol] | several | - | - | -
D-lactate transport via proton symport (periplasm) | H+ [periplasm] + lac-D [periplasm] <-> H+ [cytosol] + lac-D [cytosol] | several | - | - | -
Ethanolamine transport in via proton symport | Ethanolamine [periplasm] + H+ [periplasm] -> H+ [cytosol] + Ethanolamine [cytosol] | several | - | - | -
Ethanesulfonate transport via ABC system (periplasm) | ATP C10H12N5O13P3 [cytosol] + Ethanesulfonate [periplasm] + H2O [cytosol] -> ADP C10H12N5O10P2 [cytosol] + H+ [cytosol] + Ethanesulfonate [cytosol] + Phosphate [cytosol] | several | - | - | -
Ethanol reversible transport via proton symport (periplasm) | Ethanol [periplasm] + H+ [periplasm] <-> H+ [cytosol] + Ethanol [cytosol] | several | - | - | -
Fructose-6-phosphate transport via phosphate antiport (periplasm) | D-Fructose 6-phosphate [periplasm] + 2 Phosphate [cytosol] -> 2 Phosphate [periplasm] + D-Fructose 6-phosphate [cytosol] | several | - | - | -
Formaldehyde transport via diffusion (periplasm) | Formaldehyde [periplasm] <-> Formaldehyde [cytosol] | several | - | - | -
Enterochelin transport (secretion) | Enterochelin [cytosol] + H+ [periplasm] -> H+ [cytosol] + Enterochelin [periplasm] | several | - | - | -
Formate transport via proton symport (uptake only, periplasm) | Formate [periplasm] + H+ [periplasm] -> H+ [cytosol] + Formate [cytosol] | several | - | - | -
Fructoselysine transport via proton symport (periplasm) | Fructoselysine [periplasm] + H+ [periplasm] -> H+ [cytosol] + Fructoselysine [cytosol] | several | - | - | -
D-fructuronate transport via proton symport, reversible (periplasm) | D-Fructuronate [periplasm] + H+ [periplasm] <-> H+ [cytosol] + D-Fructuronate [cytosol] | several | - | - | -
Fructose transport via PEP:Pyr PTS (f6p generating) (periplasm) | D-Fructose [periplasm] + Phosphoenolpyruvate [cytosol] -> Pyruvate [cytosol] + D-Fructose 6-phosphate [cytosol] | several | - | - | -
D-fructose transport via PEP:Pyr PTS (periplasm) | D-Fructose [periplasm] + Phosphoenolpyruvate [cytosol] -> Pyruvate [cytosol] + D-Fructose 1-phosphate [cytosol] | several | - | - | -
L-fucose transport via proton symport (periplasm) | fuc-L [periplasm] + H+ [periplasm] <-> H+ [cytosol] + fuc-L [cytosol] | several | - | - | -
Fumarate transport via proton symport (2 H) (periplasm) | Fumarate [periplasm] + 2 H+ [periplasm] -> 2 H+ [cytosol] + Fumarate [cytosol] | several | - | - | -
Fumarate transport via proton symport (3 H) (periplasm) | Fumarate [periplasm] + 3 H+ [periplasm] -> 3 H+ [cytosol] + Fumarate [cytosol] | several | - | - | -
Sn-glycerol-3-phosphocholine transport via ABC system (periplasm) | ATP C10H12N5O13P3 [cytosol] + Sn-Glycero-3-phosphocholine [periplasm] + H2O [cytosol] -> Sn-Glycero-3-phosphocholine [cytosol] + ADP C10H12N5O10P2 [cytosol] + H+ [cytosol] + Phosphate [cytosol] | several | - | - | -
Sn-glycerol-3-phosphoethanolamine transport via ABC system (periplasm) | ATP C10H12N5O13P3 [cytosol] + Sn-Glycero-3-phosphoethanolamine [periplasm] + H2O [cytosol] -> Sn-Glycero-3-phosphoethanolamine [cytosol] + ADP C10H12N5O10P2 [cytosol] + H+ [cytosol] + Phosphate [cytosol] | several | - | - | -
Sn-glycerol-3-phosphoglycerol transport via ABC system (periplasm) | ATP C10H12N5O13P3 [cytosol] + Glycerophosphoglycerol [periplasm] + H2O [cytosol] -> ADP C10H12N5O10P2 [cytosol] + H+ [cytosol] + Glycerophosphoglycerol [cytosol] + Phosphate [cytosol] | several | - | - | -
Sn-glycerol-3-phosphoethanolamine transport via ABC system (periplasm) | ATP C10H12N5O13P3 [cytosol] + Sn-Glycero-3-phospho-1-inositol [periplasm] + H2O [cytosol] -> Sn-Glycero-3-phospho-1-inositol [cytosol] + ADP C10H12N5O10P2 [cytosol] + H+ [cytosol] + Phosphate [cytosol] | several | - | - | -
Glucose-6-phosphate transport via phosphate antiport (periplasm) | D-Glucose 6-phosphate [periplasm] + 2 Phosphate [cytosol] -> D-Glucose 6-phosphate [cytosol] + 2 Phosphate [periplasm] | several | - | - | -
D-galactonate transport via proton symport (periplasm) | galctn-D [periplasm] + H+ [periplasm] -> galctn-D [cytosol] + H+ [cytosol] | several | - | - | -
D-galactarte transport via proton symport, reversible (periplasm) | galct-D [periplasm] + H+ [periplasm] <-> H+ [cytosol] + galct-D [cytosol] | several | - | - | -
Galactitol transport via PEP:Pyr PTS (periplasm) | Galactitol [periplasm] + Phosphoenolpyruvate [cytosol] -> Pyruvate [cytosol] + Galactitol 1-phosphate [cytosol] | several | - | - | -
D-galacturonate transport via proton symport, reversible (periplasm) | D-Galacturonate [periplasm] + H+ [periplasm] <-> D-Galacturonate [cytosol] + H+ [cytosol] | several | - | - | -
D-galactose transport via ABC system (periplasm) | ATP C10H12N5O13P3 [cytosol] + D-Galactose [periplasm] + H2O [cytosol] -> ADP C10H12N5O10P2 [cytosol] + H+ [cytosol] + D-Galactose [cytosol] + Phosphate [cytosol] | several | 3.6.3.17 | - | -
D-galactose transport in via proton symport (periplasm) | D-Galactose [periplasm] + H+ [periplasm] -> H+ [cytosol] + D-Galactose [cytosol] | several | - | - | -
D-Glucosamine 6-phosphate transport via phosphate antiport (periplasm) | D-Glucosamine 6-phosphate [periplasm] + 2 Phosphate [cytosol] -> D-Glucosamine 6-phosphate [cytosol] + 2 Phosphate [periplasm] | several | - | - | -
D-glucosamine transport via PEP:Pyr PTS (periplasm) | D-Glucosamine [periplasm] + Phosphoenolpyruvate [cytosol] -> Pyruvate [cytosol] + D-Glucosamine 6-phosphate [cytosol] | several | - | - | -
D-gluconate transport via proton symport, reversible (periplasm) | D-Gluconate [periplasm] + H+ [periplasm] <-> H+ [cytosol] + D-Gluconate [cytosol] | several | - | - | -
D-glucarate transport via proton symport, reversible (periplasm) | D-Glucarate [periplasm] + H+ [periplasm] <-> H+ [cytosol] + D-Glucarate [cytosol] | several | - | - | -
D-glucuronate transport via proton symport, reversible (periplasm) | D-Glucuronate [periplasm] + H+ [periplasm] <-> H+ [cytosol] + D-Glucuronate [cytosol] | several | - | - | -
D-glucose transport via ABC system (periplasm) | ATP C10H12N5O13P3 [cytosol] + glc-D [periplasm] + H2O [cytosol] -> ADP C10H12N5O10P2 [cytosol] + H+ [cytosol] + Phosphate [cytosol] + glc-D [cytosol] | several | 3.6.3.17 | - | -
D-glucose transport via PEP:Pyr PTS (periplasm) | glc-D [periplasm] + Phosphoenolpyruvate [cytosol] -> Pyruvate [cytosol] + D-Glucose 6-phosphate [cytosol] | several | - | - | -
D-glucose transport in via proton symport (periplasm) | glc-D [periplasm] + H+ [periplasm] -> H+ [cytosol] + glc-D [cytosol] | several | - | - | -
L-glutamine transport via ABC system (periplasm) | ATP C10H12N5O13P3 [cytosol] + gln-L [periplasm] + H2O [cytosol] -> ADP C10H12N5O10P2 [cytosol] + H+ [cytosol] + Phosphate [cytosol] + gln-L [cytosol] | several | 3.6.3.21 | - | -
L-glutamate transport via ABC system (periplasm) | ATP C10H12N5O13P3 [cytosol] + glu-L [periplasm] + H2O [cytosol] -> ADP C10H12N5O10P2 [cytosol] + H+ [cytosol] + glu-L [cytosol] + Phosphate [cytosol] | several | 3.6.3.21 | - | -
4-aminobutyrate/glutamate antiport (periplasm) | 4-Aminobutanoate [cytosol] + glu-L [periplasm] <-> glu-L [cytosol] + 4-Aminobutanoate [periplasm] | several | - | - | -
4-aminobutyrate transport in via proton symport (periplasm) | 4-Aminobutanoate [periplasm] + H+ [periplasm] -> H+ [cytosol] + 4-Aminobutanoate [cytosol] | several | - | - | -
L-glutamate transport via proton symport, reversible (periplasm) | glu-L [periplasm] + H+ [periplasm] <-> H+ [cytosol] + glu-L [cytosol] | several | - | - | -
Na+/glutamate symport (periplasm) | glu-L [periplasm] + Sodium [periplasm] -> glu-L [cytosol] + Sodium [cytosol] | several | - | - | -
Glyceraldehyde facilitated diffusion (periplasm) | D-Glyceraldehyde [periplasm] <-> D-Glyceraldehyde [cytosol] | several | - | - | -
Glycine betaine transport via ABC system (periplasm) | ATP C10H12N5O13P3 [cytosol] + Glycine betaine [periplasm] + H2O [cytosol] -> ADP C10H12N5O10P2 [cytosol] + H+ [cytosol] + Glycine betaine [cytosol] + Phosphate [cytosol] | several | - | - | -
Glycine betaine transport via proton symport (periplasm) | Glycine betaine [periplasm] + H+ [periplasm] -> H+ [cytosol] + Glycine betaine [cytosol] | several | - | - | -
Sn-Glycerol 3-phosphate transport via ABC system (periplasm) | ATP C10H12N5O13P3 [cytosol] + Glycerol 3-phosphate [periplasm] + H2O [cytosol] -> ADP C10H12N5O10P2 [cytosol] + H+ [cytosol] + Phosphate [cytosol] + Glycerol 3-phosphate [cytosol] | several | 3.6.3.20 | - | -
Glycerol-3-phosphate : phosphate antiporter (periplasm) | Glycerol 3-phosphate [periplasm] + Phosphate [cytosol] -> Phosphate [periplasm] + Glycerol 3-phosphate [cytosol] | several | - | - | -
D-glycerate transport via proton symport, reversible (periplasm) | (R)-Glycerate [periplasm] + H+ [periplasm] <-> H+ [cytosol] + (R)-Glycerate [cytosol] | several | - | - | -
Glycolate transport via proton symport, reversible (periplasm) | Glycolate C2H3O3 [periplasm] + H+ [periplasm] <-> H+ [cytosol] + Glycolate C2H3O3 [cytosol] | several | - | - | -
Glycolate transport via sodium symport (periplasm) | Glycolate C2H3O3 [periplasm] + Sodium [periplasm] -> Sodium [cytosol] + Glycolate C2H3O3 [cytosol] | several | - | - | -
Glycerol transport via channel (periplasm) | Glycerol [cytosol] <-> Glycerol [periplasm] | several | - | - | -
Glycine transport in via proton symport (periplasm) | Glycine [periplasm] + H+ [periplasm] -> H+ [cytosol] + Glycine [cytosol] | several | - | - | -
Glycine transport in via sodium symport (periplasm) | Glycine [periplasm] + Sodium [periplasm] -> Sodium [cytosol] + Glycine [cytosol] | several | - | - | -
Guanosine transport in via proton symport (periplasm) | Guanosine [periplasm] + H+ [periplasm] -> H+ [cytosol] + Guanosine [cytosol] | several | - | - | -
Glutathione export via ABC system (cytoplasm to periplasm) | ATP C10H12N5O13P3 [cytosol] + Reduced glutathione [cytosol] + H2O [cytosol] -> ADP C10H12N5O10P2 [cytosol] + H+ [cytosol] + Phosphate [cytosol] + Reduced glutathione [periplasm] | several | - | - | -
Guanine transport in via proton symport (periplasm) | Guanine [periplasm] + H+ [periplasm] -> H+ [cytosol] + Guanine [cytosol] | several | - | - | -
Guanine transport via diffusion (periplasm) | Guanine [periplasm] <-> Guanine [cytosol] | several | - | - | -

Subsystem: Transport, Inner Membrane